One subsystem of Pseudomonas putida KT2440_GCF_000007565.2.seed (wupeng1998/PEAR), a genome-scale metabolic model of Pseudomonas putida KT2440: 3 reactions and 2 genes.
The model file names no subsystems; reactions are grouped by the subsystem or pathway that their identifiers have in BiGG, VMH, KEGG or MetaCyc, so a group may be only a fragment of its pathway.

1. Sedoheptulose 1,7-bisphosphate D-glyceraldehyde-3-phosphate-lyase, EC 4.1.2.-, 4.1.2.13
   Sedoheptulose 1,7-bisphosphate <-> Glycerone-phosphate + D-Erythrose4-phosphate  (cytosol)
   Genes: WP_010955535.1

2. D-Fructose 6-phosphate:D-glyceraldehyde-3-phosphate glycolaldehyde transferase, EC 2.2.1.1
   D-fructose-6-phosphate + Glyceraldehyde3-phosphate <-> D-Xylulose5-phosphate + D-Erythrose4-phosphate  (cytosol)
   Genes: WP_010955539.1

3. D-fructose-6-phosphate D-erythrose-4-phosphate-lyase (adding phosphate, acetyl-phosphate-forming), EC 4.1.2.22
   6-O-phosphonato-beta-D-fructofuranose + Phosphate -> H2O + Acetylphosphate + D-Erythrose4-phosphate  (cytosol)

Genes: WP_010955535.1, WP_010955539.1

Subsystem: Carbon fixation in photosynthetic organisms